Pathway: Nitrogen cycle - Dermacoccus nishinomiyaensis
KEGG pathway dni01310
Organism: Dermacoccus nishinomiyaensis (Prokaryotes > Bacteria > Actinomycetota > Dermacoccus)
Projected from a reference pathway through KEGG orthologs, so not all of it need apply to this organism.
Class: Pathway map

Reactions
- Nitrite => Ammonia. Ammonia + 3 NAD+ + 2 H2O <=> Nitrite + 3 NADH + 3 H+ (R00787, EC 1.7.1.15). Catalysed by nitrite reductase (NADH) large subunit: HX89_03270.
